Glycerolipid metabolism in Bacillus amyloliquefaciens LL3
Subsystem of Path2Models BMID000000140259, a genome-scale metabolic model of Bacillus amyloliquefaciens LL3. It holds 11 reactions and 10 genes.
The model assigns no subsystems; reactions are grouped by the KEGG pathway of their KEGG reaction, so a group may be only a fragment of its pathway. Arrows are two-way because the pipeline did not curate directions.

reaction | equation | compartment | EC | gene rule | PMID
ATP:(R)-glycerate 3-phosphotransferase | H(+) + 3-phospho-D-glycerate + ADP <=> D-glycerate + ATP | intracellular | 2.7.1.31 | LL3_00014 | -
UDPglucose:1,2-diacylglycerol 3-D-glucosyltransferase | H(+) + UDP + 3-D-Glucosyl-1,2-diacylglycerol <=> UDP-D-glucose(2-) + 1,2-diacyl-sn-glycerol | intracellular | 2.4.1.157 | LL3_02197 | -
ATP:1,2-diacylglycerol 3-phosphotransferase | H(+) + a 1,2-diacylglycerol-3-phosphate + ADP <=> ATP + 1,2-diacyl-sn-glycerol | intracellular | 2.7.1.107 | LL3_02726 | -
1,2-diacyl-sn-glycerol 3-phosphate phosphohydrolase | 1,2-diacyl-sn-glycerol + phosphate <=> a 1,2-diacylglycerol-3-phosphate + H2O | intracellular | 3.1.3.4, 3.1.3.81 | LL3_02726 | -
acyl-CoA:1-acyl-sn-glycerol-3-phosphate 2-O-acyltransferase | a 1,2-diacylglycerol-3-phosphate + CoA <=> 1-acyl-sn-glycerol 3-phosphate + acyl-CoA | intracellular | 2.3.1.51 | LL3_01033 or LL3_02185 | -
acyl-CoA:sn-glycerol-3-phosphate 1-O-acyltransferase | CoA + 1-acyl-sn-glycerol 3-phosphate <=> acyl-CoA + sn-glycerol 3-phosphate(2-) | intracellular | 2.3.1.15 | LL3_01749 or LL3_01980 | -
ATP:glycerol 3-phosphotransferase | H(+) + sn-glycerol 3-phosphate(2-) + ADP <=> ATP + alditol | intracellular | 2.7.1.30 | LL3_01010 | -
glycerol:NAD+ 2-oxidoreductase | H(+) + NADH(2-) + glycerone <=> NAD(+) + alditol | intracellular | 1.1.1.1, 1.1.1.14, 1.1.1.287, 1.1.1.6, 1.1.99.22 | LL3_00531 | -
glycerol:NADP+ 2-oxidoreductase (glycerone-forming) | H(+) + glycerone + NADPH <=> NADP(+) + alditol | intracellular | 1.1.1.-, 1.1.1.156 | LL3_00531 | -
sn-glycerol-3-phosphate phosphohydrolase | H2O + sn-glycerol 3-phosphate(2-) <=> alditol + phosphate | intracellular | 3.1.3.21 | LL3_01010 | -
Digalactosyl-diacylglycerol galactohydrolase | 3-[alpha-D-galactosyl-(1->6)-beta-D-galactosyl]-1,2-diacyl-sn-glycerol + H2O <=> D-galactopyranose + 1,2-diacyl-3-beta-D-galactosyl-sn-glycerol | intracellular | 3.2.1.22 | LL3_03104 | -

Genes: LL3_00014, LL3_02197, LL3_01033, LL3_02185, LL3_01749, LL3_01980, LL3_01010, LL3_00531, LL3_03104, LL3_02726